KBase model GCF_000949425.1: Sulfur metabolism
Organism: Paenibacillus sp. IHBB 10380
3 reactions and 3 genes.
The model file names no subsystems; reactions are grouped by the subsystem or pathway that their identifiers have in BiGG, VMH, KEGG or MetaCyc, so a group may be only a fragment of its pathway.

reaction | equation | compartment | EC | gene rule | PMID
rxn05256_c0: AMP,sulfite:thioredoxin-disulfide oxidoreductase(adenosine-5'-phosphosulfate-forming) | APS + trdrd → AMP + H+ + Sulfite + trdox | cytosol | 1.8.4.10 | UB51_RS19410 | -
rxn00623_c0: hydrogen-sulfide:NADP+ oxidoreductase | 3 H2O + 3 NADP + H2S ⇌ 3 NADPH + 3 H+ + Sulfite | cytosol | 1.8.1.2, 1.8.2.2 | UB51_RS07940 and UB51_RS07935 | -
rxn05239_c0: adenosine 3',5'-bisphosphate,sulfite:oxidized-thioredoxin oxidoreductase (3'-phosphoadenosine-5'-phosphosulfate -forming) | 3-phosphoadenylylsulfate + trdrd → Adenosine 3-5-bisphosphate + H+ + Sulfite + trdox | cytosol | 1.8.4.8 | UB51_RS19410 | -